test (arendma/Crekapp): Fatty acid elongation in mitochondria
Organism: an organism or community that the file does not name
60 reactions and 5 genes.

- Acetyl-CoA [mitochondria] + Butanoyl-CoA [mitochondria] + 0.00019841 prot_A8J6J6 [cytosol] => 3-Oxohexanoyl-CoA [mitochondria] + CoA [mitochondria]. acetyl-CoA C-acyltransferase (C6:0) (No1), encoded by A8J6J6.
- 3-Oxohexanoyl-CoA + H+ + NADH => pmet_HACD2m in the mitochondria. 3-hydroxyacyl-CoA dehydrogenase (C6:0) (arm), encoded by A0A2K3CS97 or A0A2K3DRF6.
- 4.9017e-08 prot_A0A2K3CS97 [cytosol] + pmet_HACD2m [mitochondria] => (S)-3-Hydroxyhexanoyl-CoA [mitochondria] + NAD+ [mitochondria]. 3-hydroxyacyl-CoA dehydrogenase (C6:0) (No1), encoded by A0A2K3CS97.
- (S)-3-Hydroxyhexanoyl-CoA => H2O + trans-Hex-2-enoyl-CoA in the mitochondria. enoyl-CoA hydratase (C6:0) (EC 4.2.1.17), encoded by A0A2K3DC00.
- H+ + trans-Hex-2-enoyl-CoA + NADPH => Hexanoyl-CoA (n-C6:0CoA) + NADP+ in the mitochondria. trans-2-enoyl-CoA reductase (NADPH) (C6:0) (EC 1.3.1.38), encoded by A0A2K3CXI8.
- Acetyl-CoA [mitochondria] + Hexanoyl-CoA (n-C6:0CoA) [mitochondria] + 0.00019841 prot_A8J6J6 [cytosol] => 3-Oxooctanoyl-CoA [mitochondria] + CoA [mitochondria]. acetyl-CoA C-acyltransferase (C8:0) (No1), encoded by A8J6J6.
- 3-Oxooctanoyl-CoA + H+ + NADH => pmet_HACD3m in the mitochondria. 3-hydroxyacyl-CoA dehydrogenase (C8:0) (arm), encoded by A0A2K3CS97 or A0A2K3DRF6.
- 4.9017e-08 prot_A0A2K3CS97 [cytosol] + pmet_HACD3m [mitochondria] => (S)-3-Hydroxyoctanoyl-CoA [mitochondria] + NAD+ [mitochondria]. 3-hydroxyacyl-CoA dehydrogenase (C8:0) (No1), encoded by A0A2K3CS97.
- (S)-3-Hydroxyoctanoyl-CoA => H2O + trans-Oct-2-enoyl-CoA in the mitochondria. enoyl-CoA hydratase (C8:0) (EC 4.2.1.17), encoded by A0A2K3DC00.
- H+ + NADPH + trans-Oct-2-enoyl-CoA => NADP+ + Octanoyl-CoA (n-C8:0CoA) in the mitochondria. trans-2-enoyl-CoA reductase (NADPH) (C8:0) (EC 1.3.1.38), encoded by A0A2K3CXI8.
- Acetyl-CoA [mitochondria] + Octanoyl-CoA (n-C8:0CoA) [mitochondria] + 0.00019841 prot_A8J6J6 [cytosol] => 3-Oxodecanoyl-CoA [mitochondria] + CoA [mitochondria]. acetyl-CoA C-acyltransferase (C10:0) (No1), encoded by A8J6J6.
- 3-Oxodecanoyl-CoA + H+ + NADH => pmet_HACD4m in the mitochondria. 3-hydroxyacyl-CoA dehydrogenase (C10:0) (arm), encoded by A0A2K3CS97 or A0A2K3DRF6.
- 4.9017e-08 prot_A0A2K3CS97 [cytosol] + pmet_HACD4m [mitochondria] => (S)-3-Hydroxydecanoyl-CoA [mitochondria] + NAD+ [mitochondria]. 3-hydroxyacyl-CoA dehydrogenase (C10:0) (No1), encoded by A0A2K3CS97.
- (S)-3-Hydroxydecanoyl-CoA => trans-Dec-2-enoyl-CoA + H2O in the mitochondria. enoyl-CoA hydratase (C10:0) (EC 4.2.1.17), encoded by A0A2K3DC00.
- trans-Dec-2-enoyl-CoA + H+ + NADPH => Decanoyl-CoA (n-C10:0CoA) + NADP+ in the mitochondria. trans-2-enoyl-CoA reductase (NADPH) (C10:0) (EC 1.3.1.38), encoded by A0A2K3CXI8.
- Acetyl-CoA [mitochondria] + Decanoyl-CoA (n-C10:0CoA) [mitochondria] + 0.00019841 prot_A8J6J6 [cytosol] => 3-Oxododecanoyl-CoA [mitochondria] + CoA [mitochondria]. acetyl-CoA C-acyltransferase (C12:0) (No1), encoded by A8J6J6.
- 3-Oxododecanoyl-CoA + H+ + NADH => pmet_HACD5m in the mitochondria. 3-hydroxyacyl-CoA dehydrogenase (C12:0) (arm), encoded by A0A2K3CS97 or A0A2K3DRF6.
- 4.9017e-08 prot_A0A2K3CS97 [cytosol] + pmet_HACD5m [mitochondria] => (S)-3-Hydroxydodecanoyl-CoA [mitochondria] + NAD+ [mitochondria]. 3-hydroxyacyl-CoA dehydrogenase (C12:0) (No1), encoded by A0A2K3CS97.
- (S)-3-Hydroxydodecanoyl-CoA => trans-Dodec-2-enoyl-CoA + H2O in the mitochondria. enoyl-CoA hydratase (C12:0) (EC 4.2.1.17), encoded by A0A2K3DC00.
- trans-Dodec-2-enoyl-CoA + H+ + NADPH => Dodecanoyl-CoA (n-C12:0CoA) + NADP+ in the mitochondria. trans-2-enoyl-CoA reductase (NADPH) (C12:0) (EC 1.3.1.38), encoded by A0A2K3CXI8.
- Acetyl-CoA [mitochondria] + Dodecanoyl-CoA (n-C12:0CoA) [mitochondria] + 0.00019841 prot_A8J6J6 [cytosol] => 3-Oxotetradecanoyl-CoA [mitochondria] + CoA [mitochondria]. acetyl-CoA C-acyltransferase (C14:0) (No1), encoded by A8J6J6.
- 3-Oxotetradecanoyl-CoA + H+ + NADH => pmet_HACD6m in the mitochondria. 3-hydroxyacyl-CoA dehydrogenase (C14:0) (arm), encoded by A0A2K3CS97 or A0A2K3DRF6.
- 4.9017e-08 prot_A0A2K3CS97 [cytosol] + pmet_HACD6m [mitochondria] => (S)-3-Hydroxytetradecanoyl-CoA [mitochondria] + NAD+ [mitochondria]. 3-hydroxyacyl-CoA dehydrogenase (C14:0) (No1), encoded by A0A2K3CS97.
- (S)-3-Hydroxytetradecanoyl-CoA => H2O + trans-Tetradec-2-enoyl-CoA in the mitochondria. enoyl-CoA hydratase (C14:0) (EC 4.2.1.17), encoded by A0A2K3DC00.
- H+ + NADPH + trans-Tetradec-2-enoyl-CoA => NADP+ + Tetradecanoyl-CoA (n-C14:0CoA) in the mitochondria. trans-2-enoyl-CoA reductase (NADPH) (C14:0) (EC 1.3.1.38), encoded by A0A2K3CXI8.
- Acetyl-CoA [mitochondria] + Tetradecanoyl-CoA (n-C14:0CoA) [mitochondria] + 0.00019841 prot_A8J6J6 [cytosol] => 3-Oxohexadecanoyl-CoA [mitochondria] + CoA [mitochondria]. acetyl-CoA C-acyltransferase (C16:0) (No1), encoded by A8J6J6.
- 3-Oxohexadecanoyl-CoA + H+ + NADH => pmet_HACD7m in the mitochondria. 3-hydroxyacyl-CoA dehydrogenase (C16:0) (arm), encoded by A0A2K3CS97 or A0A2K3DRF6.
- 4.9017e-08 prot_A0A2K3CS97 [cytosol] + pmet_HACD7m [mitochondria] => (S)-3-Hydroxyhexadecanoyl-CoA [mitochondria] + NAD+ [mitochondria]. 3-hydroxyacyl-CoA dehydrogenase (C16:0) (No1), encoded by A0A2K3CS97.
- (S)-3-Hydroxyhexadecanoyl-CoA => H2O + trans-Hexadec-2-enoyl-CoA in the mitochondria. enoyl-CoA hydratase (C16:0) (EC 4.2.1.17), encoded by A0A2K3DC00.
- H+ + trans-Hexadec-2-enoyl-CoA + NADPH => NADP+ + Palmitoyl-CoA (n-C16:0CoA) in the mitochondria. trans-2-enoyl-CoA reductase (NADPH) (C16:0) (EC 1.3.1.38), encoded by A0A2K3CXI8.
- H2O + trans-Hexadec-2-enoyl-CoA => (S)-3-Hydroxyhexadecanoyl-CoA in the mitochondria. enoyl-CoA hydratase (C16:0) (reversible) (EC 4.2.1.17), encoded by A0A2K3DC00.
- (S)-3-Hydroxyhexadecanoyl-CoA + NAD+ => pmet_HACD7m_REV in the mitochondria. 3-hydroxyacyl-CoA dehydrogenase (C16:0) (reversible) (arm), encoded by A0A2K3CS97 or A0A2K3DRF6.
- 4.9017e-08 prot_A0A2K3CS97 [cytosol] + pmet_HACD7m_REV [mitochondria] => 3-Oxohexadecanoyl-CoA [mitochondria] + H+ [mitochondria] + NADH [mitochondria]. 3-hydroxyacyl-CoA dehydrogenase (C16:0) (reversible) (No1), encoded by A0A2K3CS97.
- 4.9017e-08 prot_A0A2K3DRF6 [cytosol] + pmet_HACD7m_REV [mitochondria] => 3-Oxohexadecanoyl-CoA [mitochondria] + H+ [mitochondria] + NADH [mitochondria]. 3-hydroxyacyl-CoA dehydrogenase (C16:0) (reversible) (No2), encoded by A0A2K3DRF6.
- 4.9017e-08 prot_A0A2K3DRF6 [cytosol] + pmet_HACD7m [mitochondria] => (S)-3-Hydroxyhexadecanoyl-CoA [mitochondria] + NAD+ [mitochondria]. 3-hydroxyacyl-CoA dehydrogenase (C16:0) (No2), encoded by A0A2K3DRF6.
- H2O + trans-Tetradec-2-enoyl-CoA => (S)-3-Hydroxytetradecanoyl-CoA in the mitochondria. enoyl-CoA hydratase (C14:0) (reversible) (EC 4.2.1.17), encoded by A0A2K3DC00.
- (S)-3-Hydroxytetradecanoyl-CoA + NAD+ => pmet_HACD6m_REV in the mitochondria. 3-hydroxyacyl-CoA dehydrogenase (C14:0) (reversible) (arm), encoded by A0A2K3CS97 or A0A2K3DRF6.
- 4.9017e-08 prot_A0A2K3CS97 [cytosol] + pmet_HACD6m_REV [mitochondria] => 3-Oxotetradecanoyl-CoA [mitochondria] + H+ [mitochondria] + NADH [mitochondria]. 3-hydroxyacyl-CoA dehydrogenase (C14:0) (reversible) (No1), encoded by A0A2K3CS97.
- 4.9017e-08 prot_A0A2K3DRF6 [cytosol] + pmet_HACD6m_REV [mitochondria] => 3-Oxotetradecanoyl-CoA [mitochondria] + H+ [mitochondria] + NADH [mitochondria]. 3-hydroxyacyl-CoA dehydrogenase (C14:0) (reversible) (No2), encoded by A0A2K3DRF6.
- 4.9017e-08 prot_A0A2K3DRF6 [cytosol] + pmet_HACD6m [mitochondria] => (S)-3-Hydroxytetradecanoyl-CoA [mitochondria] + NAD+ [mitochondria]. 3-hydroxyacyl-CoA dehydrogenase (C14:0) (No2), encoded by A0A2K3DRF6.
- trans-Dodec-2-enoyl-CoA + H2O => (S)-3-Hydroxydodecanoyl-CoA in the mitochondria. enoyl-CoA hydratase (C12:0) (reversible) (EC 4.2.1.17), encoded by A0A2K3DC00.
- (S)-3-Hydroxydodecanoyl-CoA + NAD+ => pmet_HACD5m_REV in the mitochondria. 3-hydroxyacyl-CoA dehydrogenase (C12:0) (reversible) (arm), encoded by A0A2K3CS97 or A0A2K3DRF6.
- 4.9017e-08 prot_A0A2K3CS97 [cytosol] + pmet_HACD5m_REV [mitochondria] => 3-Oxododecanoyl-CoA [mitochondria] + H+ [mitochondria] + NADH [mitochondria]. 3-hydroxyacyl-CoA dehydrogenase (C12:0) (reversible) (No1), encoded by A0A2K3CS97.
- 4.9017e-08 prot_A0A2K3DRF6 [cytosol] + pmet_HACD5m_REV [mitochondria] => 3-Oxododecanoyl-CoA [mitochondria] + H+ [mitochondria] + NADH [mitochondria]. 3-hydroxyacyl-CoA dehydrogenase (C12:0) (reversible) (No2), encoded by A0A2K3DRF6.
- 4.9017e-08 prot_A0A2K3DRF6 [cytosol] + pmet_HACD5m [mitochondria] => (S)-3-Hydroxydodecanoyl-CoA [mitochondria] + NAD+ [mitochondria]. 3-hydroxyacyl-CoA dehydrogenase (C12:0) (No2), encoded by A0A2K3DRF6.
- trans-Dec-2-enoyl-CoA + H2O => (S)-3-Hydroxydecanoyl-CoA in the mitochondria. enoyl-CoA hydratase (C10:0) (reversible) (EC 4.2.1.17), encoded by A0A2K3DC00.
- (S)-3-Hydroxydecanoyl-CoA + NAD+ => pmet_HACD4m_REV in the mitochondria. 3-hydroxyacyl-CoA dehydrogenase (C10:0) (reversible) (arm), encoded by A0A2K3CS97 or A0A2K3DRF6.
- 4.9017e-08 prot_A0A2K3CS97 [cytosol] + pmet_HACD4m_REV [mitochondria] => 3-Oxodecanoyl-CoA [mitochondria] + H+ [mitochondria] + NADH [mitochondria]. 3-hydroxyacyl-CoA dehydrogenase (C10:0) (reversible) (No1), encoded by A0A2K3CS97.
- 4.9017e-08 prot_A0A2K3DRF6 [cytosol] + pmet_HACD4m_REV [mitochondria] => 3-Oxodecanoyl-CoA [mitochondria] + H+ [mitochondria] + NADH [mitochondria]. 3-hydroxyacyl-CoA dehydrogenase (C10:0) (reversible) (No2), encoded by A0A2K3DRF6.
- 4.9017e-08 prot_A0A2K3DRF6 [cytosol] + pmet_HACD4m [mitochondria] => (S)-3-Hydroxydecanoyl-CoA [mitochondria] + NAD+ [mitochondria]. 3-hydroxyacyl-CoA dehydrogenase (C10:0) (No2), encoded by A0A2K3DRF6.
- H2O + trans-Oct-2-enoyl-CoA => (S)-3-Hydroxyoctanoyl-CoA in the mitochondria. enoyl-CoA hydratase (C8:0) (reversible) (EC 4.2.1.17), encoded by A0A2K3DC00.
- (S)-3-Hydroxyoctanoyl-CoA + NAD+ => pmet_HACD3m_REV in the mitochondria. 3-hydroxyacyl-CoA dehydrogenase (C8:0) (reversible) (arm), encoded by A0A2K3CS97 or A0A2K3DRF6.
- 4.9017e-08 prot_A0A2K3CS97 [cytosol] + pmet_HACD3m_REV [mitochondria] => 3-Oxooctanoyl-CoA [mitochondria] + H+ [mitochondria] + NADH [mitochondria]. 3-hydroxyacyl-CoA dehydrogenase (C8:0) (reversible) (No1), encoded by A0A2K3CS97.
- 4.9017e-08 prot_A0A2K3DRF6 [cytosol] + pmet_HACD3m_REV [mitochondria] => 3-Oxooctanoyl-CoA [mitochondria] + H+ [mitochondria] + NADH [mitochondria]. 3-hydroxyacyl-CoA dehydrogenase (C8:0) (reversible) (No2), encoded by A0A2K3DRF6.
- 4.9017e-08 prot_A0A2K3DRF6 [cytosol] + pmet_HACD3m [mitochondria] => (S)-3-Hydroxyoctanoyl-CoA [mitochondria] + NAD+ [mitochondria]. 3-hydroxyacyl-CoA dehydrogenase (C8:0) (No2), encoded by A0A2K3DRF6.
- H2O + trans-Hex-2-enoyl-CoA => (S)-3-Hydroxyhexanoyl-CoA in the mitochondria. enoyl-CoA hydratase (C6:0) (reversible) (EC 4.2.1.17), encoded by A0A2K3DC00.
- (S)-3-Hydroxyhexanoyl-CoA + NAD+ => pmet_HACD2m_REV in the mitochondria. 3-hydroxyacyl-CoA dehydrogenase (C6:0) (reversible) (arm), encoded by A0A2K3CS97 or A0A2K3DRF6.
- 4.9017e-08 prot_A0A2K3CS97 [cytosol] + pmet_HACD2m_REV [mitochondria] => 3-Oxohexanoyl-CoA [mitochondria] + H+ [mitochondria] + NADH [mitochondria]. 3-hydroxyacyl-CoA dehydrogenase (C6:0) (reversible) (No1), encoded by A0A2K3CS97.
- 4.9017e-08 prot_A0A2K3DRF6 [cytosol] + pmet_HACD2m_REV [mitochondria] => 3-Oxohexanoyl-CoA [mitochondria] + H+ [mitochondria] + NADH [mitochondria]. 3-hydroxyacyl-CoA dehydrogenase (C6:0) (reversible) (No2), encoded by A0A2K3DRF6.
- pmet_HACD2m [mitochondria] + 4.9017e-08 prot_A0A2K3DRF6 [cytosol] => (S)-3-Hydroxyhexanoyl-CoA [mitochondria] + NAD+ [mitochondria]. 3-hydroxyacyl-CoA dehydrogenase (C6:0) (No2), encoded by A0A2K3DRF6.

Genes: A0A2K3DC00, A0A2K3CXI8, A0A2K3CS97, A0A2K3DRF6, A8J6J6